# Styrene degradation - Aquimarina sp. TRL1
KEGG pathway aqr00643
Organism: Aquimarina sp. TRL1 (Prokaryotes > Bacteria > Bacteroidota > Aquimarina)
Derived from the reference map by orthology, which does not show that the pathway is active here.
Only part of this genome's gene assignments is listed here.
Class: Metabolism > Xenobiotics biodegradation and metabolism

Reactions
* Homogentisate => 4-Maleylacetoacetate. Homogentisate + Oxygen <=> 4-Maleylacetoacetate (R02519, EC 1.13.11.5). Catalysed by homogentisate 1,2-dioxygenase: HN014_06375.
* 4-Fumarylacetoacetate => Fumarate + Acetoacetate. Acetoacetate + Fumarate <=> 4-Fumarylacetoacetate + H2O (R01364, EC 3.7.1.2). Catalysed by fumarylacetoacetase: fahA (HN014_21735).
